One subsystem of NP_bin_55_pep (JianfengLiu1/Biohydrogen_GEMs_iMeta), a genome-scale metabolic model of an organism or community that the file does not name: 6 reactions and 4 genes.
The model file names no subsystems; reactions are grouped by the subsystem or pathway that their identifiers have in BiGG, VMH, KEGG or MetaCyc, so a group may be only a fragment of its pathway.

- L-Glutamine + H2O => L-Glutamate + Ammonium in the periplasm. Glutaminase (EC 1.4.1.13, 1.4.7.1, 3.5.1.2, 3.5.1.38, 4.3.3.6, 6.3.4.2, 6.3.5.2, 6.3.5.4, 6.3.5.5), encoded by NP_bin_55_GM000790.
- L-Glutamate + H+ => 4-Aminobutanoate + CO2 in the cytosol. Glutamate Decarboxylase (EC 4.1.1.15), encoded by NP_bin_55_GM000595.
- L-Glutamate + H2O + NAD+ <=> 2-Oxoglutarate + H+ + NADH + Ammonium in the cytosol. Glutamate dehydrogenase  NAD (EC 1.4.1.2, 1.4.1.3, 1.4.1.4), encoded by NP_bin_55_GM001025.
- L-Glutamate + H2O + NADP+ <=> 2-Oxoglutarate + H+ + NADPH + Ammonium in the cytosol. Glutamate dehydrogenase (NADP) (EC 1.4.1.13, 1.4.1.3, 1.4.1.4), encoded by NP_bin_55_GM001025.
- 2-Oxoglutarate + L-Glutamine + H+ + NADH => 2 L-Glutamate + NAD+ in the cytosol. Glutamate synthase  NADH2 (EC 1.4.1.14), encoded by NP_bin_55_GM000937.
- 2-Oxoglutarate + L-Glutamine + H+ + NADPH => 2 L-Glutamate + NADP+ in the cytosol. Glutamate synthase (NADPH) (EC 1.4.1.13), encoded by NP_bin_55_GM000937.

Genes: NP_bin_55_GM000595, NP_bin_55_GM001025, NP_bin_55_GM000790, NP_bin_55_GM000937

Subsystem: Glutamate metabolism